Reactions with no subsystem in Flavobacterium johnsoniae UW101 (part 1 of 2)
Subsystem of KBase model GCF_000016645.1, a genome-scale metabolic model of Flavobacterium johnsoniae UW101. It holds 214 reactions and 206 genes.

- ATP + CoA + fa6 => PPi + AMP + fa6coa in the cytosol. FACOAL160(ISO) (EC 6.2.1.3), encoded by FJOH_RS16480 and FJOH_RS24420.
- fa6coa + 1-isohexadecanoyl-sn-glycerol 3-phosphate => CoA + H+ + 1,2-diisohexadecanoyl-sn-glycerol 3-phosphate in the cytosol. isohexadecanoyl-1-acylglycerol-3-phosphate O-acyltransferase (EC 2.3.1.51), encoded by FJOH_RS05055 and FJOH_RS05160.
- CTP + 1,2-diisohexadecanoyl-sn-glycerol 3-phosphate <=> PPi + H+ + CDP-1,2-diisohexadecanoylglycerol in the cytosol. isohexadecanoyl-phosphatidate cytidylyltransferase (EC 2.7.7.41), encoded by FJOH_RS13475.
- L-Serine + CDP-1,2-diisohexadecanoylglycerol => CMP + 2 H+ + Diisohexadecanoylphosphatidylserine in the cytosol. isohexadecanoyl-CDPdiacylglycerol-serine O-phosphatidyltransferase (EC 2.7.8.8), encoded by FJOH_RS01535.
- 2 H+ + Diisohexadecanoylphosphatidylserine <=> CO2 + Diisohexadecanoylphosphatidylethanolamine in the cytosol. isohexadecanoyl-phosphatidylserine decarboxylase (EC 4.1.1.65), encoded by FJOH_RS13470 and FJOH_RS21235.
- ATP + 1,2-Diisohexadecanoyl-sn-glycerol <=> ADP + 1,2-diisohexadecanoyl-sn-glycerol 3-phosphate in the cytosol. isohexadecanoyl-Diacylglycerol kinase (EC 2.7.1.107), encoded by FJOH_RS11030 and FJOH_RS23070.
- CoA + 2 H+ + 14-methyl-pentadecanoyl-ACP <=> fa6coa + ACP in the cytosol. 14-methyl-pentadecanoyl-ACP:[acyl-carrier-protein] transferase (EC 2.3.1.0), encoded by fabD.
- CoA + Myristoyl-ACP <=> Myristoyl-CoA + ACP in the cytosol. [Acyl-carrier-protein] acetyltransferase, encoded by fabD.
- H+ + Myristoyl-CoA + 1-tetradecanoyl-sn-glycerol 3-phosphate => CoA + 1,2-ditetradecanoyl-sn-glycerol 3-phosphate in the cytosol. myristoyl-1-acylglycerol-3-phosphate O-acyltransferase (EC 2.3.1.51), encoded by FJOH_RS05055 and FJOH_RS05160.
- CoA + H+ + Octodecanoyl-ACP <=> strcoa + ACP in the cytosol. stearyl-ACP:[acyl-carrier-protein] transferase (EC 2.3.1.3), encoded by fabD.
- H+ + strcoa + 1-octadecanoyl-sn-glycerol 3-phosphate => CoA + 1,2-dioctadecanoyl-sn-glycerol 3-phosphate in the cytosol. stearoyl-1-acylglycerol-3-phosphate O-acyltransferase (EC 2.3.1.51), encoded by FJOH_RS05055 and FJOH_RS05160.
- CoA + 2 H+ + 13-methyl-tetra-decanoyl-ACP <=> fa3coa + ACP in the cytosol. 13-methyl-tetra-decanoyl-ACP:[acyl-carrier-protein] transferase (EC 2.3.1.0), encoded by fabD.
- fa3coa + 1-isopentadecanoyl-sn-glycerol 3-phosphate => CoA + H+ + 1,2-diisopentadecanoyl-sn-glycerol 3-phosphate in the cytosol. isopentadecanoyl-1-acylglycerol-3-phosphate O-acyltransferase (EC 2.3.1.51), encoded by FJOH_RS05055 and FJOH_RS05160.
- ATP + 1,2-Diisopentadecanoyl-sn-glycerol <=> ADP + 1,2-diisopentadecanoyl-sn-glycerol 3-phosphate in the cytosol. isopentadecanoyl-Diacylglycerol kinase (EC 2.7.1.107), encoded by FJOH_RS11030 and FJOH_RS23070.
- CTP + 1,2-diisopentadecanoyl-sn-glycerol 3-phosphate <=> PPi + H+ + CDP-1,2-diisopentadecanoylglycerol in the cytosol. isopentadecanoyl-phosphatidate cytidylyltransferase (EC 2.7.7.41), encoded by FJOH_RS13475.
- L-Serine + CDP-1,2-diisopentadecanoylglycerol => CMP + 2 H+ + Diisopentadecanoylphosphatidylserine in the cytosol. isopentadecanoyl-CDPdiacylglycerol-serine O-phosphatidyltransferase (EC 2.7.8.8), encoded by FJOH_RS01535.
- 2 H+ + Diisopentadecanoylphosphatidylserine <=> CO2 + Diisopentadecanoylphosphatidylethanolamine in the cytosol. isopentadecanoyl-phosphatidylserine decarboxylase (EC 4.1.1.65), encoded by FJOH_RS13470 and FJOH_RS21235.
- 2-Methylbutyryl-CoA + ACP <=> CoA + H+ + 2-methylbutyryl-ACP in the cytosol. 2-methylbutanoyl-CoA:[acyl-carrier-protein] transferase (EC 2.3.1.0), encoded by fabD.
- Malonyl-acyl-carrierprotein- + 2-methylbutyryl-ACP => CO2 + ACP + 4-methyl-3-oxo-hexanoyl-ACP in the cytosol. 4-methyl-3-oxo-hexanoyl-ACP:malonyl-[acyl-carrier-protein] C-acyltransferase (decarboxylating) (EC 2.3.1.0), encoded by FJOH_RS02325 and FJOH_RS04230 and FJOH_RS16750 and FJOH_RS01360 and fabF and FJOH_RS03390 and fabF and FJOH_RS05665.
- Isobutyryl-CoA + ACP <=> CoA + H+ + isobutyryl-ACP in the cytosol. 2-methylpropionyl-CoA:[acyl-carrier-protein] transferase (EC 2.3.1.0), encoded by fabD.
- Malonyl-acyl-carrierprotein- + isobutyryl-ACP => CO2 + ACP + 4-methyl-3-oxo-pentanoyl-ACP in the cytosol. 2-methylpropionyl-ACP:malonyl-[acyl-carrier-protein] C-acyltransferase (decarboxylating) (EC 2.3.1.0), encoded by FJOH_RS02325 and FJOH_RS04230 and FJOH_RS16750 and FJOH_RS01360 and fabF and FJOH_RS03390 and fabF and FJOH_RS05665.
- CoA + 2 H+ + 14-methyl-hexa-decanoyl-ACP <=> fa12coa + ACP in the cytosol. 14-methyl-hexa-decanoyl-ACP:[acyl-carrier-protein] transferase (EC 2.3.1.0), encoded by fabD.
- fa12coa + 1-anteisoheptadecanoyl-sn-glycerol 3-phosphate => CoA + H+ + 1,2-dianteisoheptadecanoyl-sn-glycerol 3-phosphate in the cytosol. anteisoheptadecanoyl-1-acylglycerol-3-phosphate O-acyltransferase (EC 2.3.1.51), encoded by FJOH_RS05055 and FJOH_RS05160.
- ATP + 1,2-Dianteisoheptadecanoyl-sn-glycerol <=> ADP + 1,2-dianteisoheptadecanoyl-sn-glycerol 3-phosphate in the cytosol. anteisoheptadecanoyl-Diacylglycerol kinase (EC 2.7.1.107), encoded by FJOH_RS11030 and FJOH_RS23070.
- CTP + 1,2-dianteisoheptadecanoyl-sn-glycerol 3-phosphate <=> PPi + H+ + CDP-1,2-dianteisoheptadecanoylglycerol in the cytosol. anteisoheptadecanoyl-phosphatidate cytidylyltransferase (EC 2.7.7.41), encoded by FJOH_RS13475.
- L-Serine + CDP-1,2-dianteisoheptadecanoylglycerol => CMP + 2 H+ + Dianteisoheptadecanoylphosphatidylserine in the cytosol. anteisoheptadecanoyl-CDPdiacylglycerol-serine O-phosphatidyltransferase (EC 2.7.8.8), encoded by FJOH_RS01535.
- 2 H+ + Dianteisoheptadecanoylphosphatidylserine <=> CO2 + Dianteisoheptadecanoylphosphatidylethanolamine in the cytosol. anteisoheptadecanoyl-phosphatidylserine decarboxylase (EC 4.1.1.65), encoded by FJOH_RS13470 and FJOH_RS21235.
- 35.5403 H2O + 40.1102 ATP + 0.00309647 NAD + 0.00309647 NADP + 0.00309647 CoA + 0.00309647 FAD + 0.00309647 Pyridoxal phosphate + 0.00309647 S-Adenosyl-L-methionine + 0.219088 L-Glutamate + 0.00309647 Heme + 0.00309647 Mn2+ + 0.50987 Glycine + 0.00309647 Zn2+ + 0.427934 L-Alanine + 0.135407 GTP + 0.285438 L-Lysine + 0.200831 L-Aspartate + 0.00309647 GSH + 0.00309647 Sulfate + 0.246697 L-Arginine + 0.0841036 CTP + 0.219088 L-Glutamine + 0.179456 L-Serine + 0.00309647 TPP + 0.00309647 Cu2+ + 0.127801 L-Methionine + 0.0908319 UTP + 0.00309647 Ca2+ + 0.0472019 L-Tryptophan + 0.154519 L-Phenylalanine + 0.120677 L-Tyrosine + 0.0761465 L-Cysteine + 0.00309647 Tetrahydrofolate + 0.00309647 Cl- + 0.375389 L-Leucine + 0.0211187 dATP + 0.00309647 Putrescine + 0.0792636 L-Histidine + 0.184355 L-Proline + 0.200831 L-Asparagine + 0.00309647 Co2+ + 0.352233 L-Valine + 0.211073 L-Threonine + 0.00309647 Calomide + 0.00309647 10-Formyltetrahydrofolate + 0.00309647 K+ + 0.00309647 Riboflavin + 0.0109279 dGTP + 0.00309647 Mg + 0.00309647 Spermidine + 0.241799 L-Isoleucine + 0.00309647 5-Methyltetrahydrofolate + 0.0109279 dCTP + 0.0211187 TTP + 0.00309647 Siroheme + 0.0250106 Bactoprenyl diphosphate + 0.00309647 Fe2+ + 0.00309647 fe3 + 0.00309647 ACP + 0.00309647 2-Demethylmenaquinone 8 + 0.0250106 core oligosaccharide lipid A + 0.00309647 Menaquinone 8 + 0.010648 phosphatidylethanolamine dioctadecanoyl + 0.010648 Phosphatidylglycerol dioctadecanoyl + 0.00309647 Ubiquinone-8 + 0.0250106 Peptidoglycan polymer (n subunits) + 0.010648 Diisoheptadecanoylphosphatidylethanolamine + 0.010648 Dianteisoheptadecanoylphosphatidylethanolamine + 0.010648 Diisoheptadecanoylphosphatidylglycerol + 0.010648 Dianteisoheptadecanoylphosphatidylglycerol + 0.010648 Stearoylcardiolipin (B. subtilis) + 0.010648 Isoheptadecanoylcardiolipin (B. subtilis) + 0.010648 Anteisoheptadecanoylcardiolipin (B. subtilis) + Protein biosynthesis + DNA replication + RNA transcription => 40 ADP + 39.9969 Phosphate + 0.484611 PPi + 40 H+ + 0.00309647 Dimethylbenzimidazole + 0.00309647 Cobinamide + Biomass + 0.00309647 apo-ACP + 0.0250106 Peptidoglycan polymer (n-1 subunits) in the cytosol. GramNegativeBiomass auto biomass, no gene assigned.
- Undecaprenyl-diphospho-N-acetylmuramoyl--N-acetylglucosamine-L-ala-D-glu-meso-2-6-diaminopimeloyl-D-ala-D-ala + Peptidoglycan polymer (n-1 subunits) <=> Bactoprenyl diphosphate + Peptidoglycan polymer (n subunits) in the cytosol. Peptidoglycan subunit synthesis, encoded by pbpC.
- Glycerol-3-phosphate + CDP-1,2-dianteisoheptadecanoylglycerol => CMP + Dianteisoheptadecanoylphosphatidylglycerophosphate in the cytosol. anteisoheptadecanoyl-CDPdiacylglycerol:sn-glycerol-3-phosphate 3-phosphatidyltransferase (EC 2.7.8.5), no gene assigned.
- H2O + Dianteisoheptadecanoylphosphatidylglycerophosphate => Phosphate + H+ + Dianteisoheptadecanoylphosphatidylglycerol in the cytosol. anteisoheptadecanoyl-Phosphatidylglycerophosphate phosphohydrolase (EC 3.1.3.27), no gene assigned.
- 2 Dianteisoheptadecanoylphosphatidylglycerol => Glycerol + Anteisoheptadecanoylcardiolipin (B. subtilis) in the cytosol. anteisoheptadecanoyl-cardiolipin synthase, no gene assigned.
- Glycerol-3-phosphate + fa12coa => CoA + 1-anteisoheptadecanoyl-sn-glycerol 3-phosphate in the cytosol. anteisoheptadecanoyl-glycerol-3-phosphate O-acyltransferase (EC 2.3.1.15), no gene assigned.
- CoA + 2 H+ + 12-methyl-tetra-decanoyl-ACP <=> fa4coa + ACP in the cytosol. 12-methyl-tetra-decanoyl-ACP:[acyl-carrier-protein] transferase (EC 2.3.1.0), encoded by fabD.
- fa4coa + 1-anteisopentadecanoyl-sn-glycerol 3-phosphate => CoA + H+ + 1,2-dianteisopentadecanoyl-sn-glycerol 3-phosphate in the cytosol. anteisopentadecanoyl-1-acylglycerol-3-phosphate O-acyltransferase (EC 2.3.1.51), encoded by FJOH_RS05055 and FJOH_RS05160.
- CTP + 1,2-dianteisopentadecanoyl-sn-glycerol 3-phosphate <=> PPi + H+ + CDP-1,2-dianteisopentadecanoylglycerol in the cytosol. anteisopentadecanoyl-phosphatidate cytidylyltransferase (EC 2.7.7.41), encoded by FJOH_RS13475.
- L-Serine + CDP-1,2-dianteisopentadecanoylglycerol => CMP + 2 H+ + Dianteisopentadecanoylphosphatidylserine in the cytosol. anteisopentadecanoyl-CDPdiacylglycerol-serine O-phosphatidyltransferase (EC 2.7.8.8), encoded by FJOH_RS01535.
- 2 H+ + Dianteisopentadecanoylphosphatidylserine <=> CO2 + Dianteisopentadecanoylphosphatidylethanolamine in the cytosol. anteisopentadecanoyl-phosphatidylserine decarboxylase (EC 4.1.1.65), encoded by FJOH_RS13470 and FJOH_RS21235.
- ATP + 1,2-Dianteisopentadecanoyl-sn-glycerol <=> ADP + 1,2-dianteisopentadecanoyl-sn-glycerol 3-phosphate in the cytosol. anteisopentadecanoyl-Diacylglycerol kinase (EC 2.7.1.107), encoded by FJOH_RS11030 and FJOH_RS23070.
- CoA + 2 H+ + 12-methyl-tridecanoyl-ACP <=> fa1coa + ACP in the cytosol. 12-methyl-tridecanoyl-ACP:[acyl-carrier-protein] transferase (EC 2.3.1.0), encoded by fabD.
- fa1coa + 1-isotetradecanoyl-sn-glycerol 3-phosphate => CoA + H+ + 1,2-diisotetradecanoyl-sn-glycerol 3-phosphate in the cytosol. isotetradecanoyl-1-acylglycerol-3-phosphate O-acyltransferase (EC 2.3.1.51), encoded by FJOH_RS05055 and FJOH_RS05160.
- CTP + 1,2-diisotetradecanoyl-sn-glycerol 3-phosphate <=> PPi + H+ + CDP-1,2-diisotetradecanoylglycerol in the cytosol. isotetradecanoyl-phosphatidate cytidylyltransferase (EC 2.7.7.41), encoded by FJOH_RS13475.
- L-Serine + CDP-1,2-diisotetradecanoylglycerol => CMP + 2 H+ + Diisotetradecanoylphosphatidylserine in the cytosol. isotetradecanoyl-CDPdiacylglycerol-serine O-phosphatidyltransferase (EC 2.7.8.8), encoded by FJOH_RS01535.
- 2 H+ + Diisotetradecanoylphosphatidylserine <=> CO2 + Diisotetradecanoylphosphatidylethanolamine in the cytosol. isotetradecanoyl-phosphatidylserine decarboxylase (EC 4.1.1.65), encoded by FJOH_RS13470 and FJOH_RS21235.
- ATP + 1,2-Diisotetradecanoyl-sn-glycerol <=> ADP + 1,2-diisotetradecanoyl-sn-glycerol 3-phosphate in the cytosol. isotetradecanoyl-Diacylglycerol kinase (EC 2.7.1.107), encoded by FJOH_RS11030 and FJOH_RS23070.
- CoA + 2 H+ + 15-methyl-hexa-decanoyl-ACP <=> fa11coa + ACP in the cytosol. 15-methyl-hexa-decanoyl-ACP:[acyl-carrier-protein] transferase (EC 2.3.1.0), encoded by fabD.
- fa11coa + 1-isoheptadecanoyl-sn-glycerol 3-phosphate => CoA + H+ + 1,2-diisoheptadecanoyl-sn-glycerol 3-phosphate in the cytosol. isoheptadecanoyl-1-acylglycerol-3-phosphate O-acyltransferase (EC 2.3.1.51), encoded by FJOH_RS05055 and FJOH_RS05160.
- ATP + 1,2-Diisoheptadecanoyl-sn-glycerol <=> ADP + 1,2-diisoheptadecanoyl-sn-glycerol 3-phosphate in the cytosol. isoheptadecanoyl-Diacylglycerol kinase (EC 2.7.1.107), encoded by FJOH_RS11030 and FJOH_RS23070.
- CTP + 1,2-diisoheptadecanoyl-sn-glycerol 3-phosphate <=> PPi + H+ + CDP-1,2-diisoheptadecanoylglycerol in the cytosol. isoheptadecanoyl-phosphatidate cytidylyltransferase (EC 2.7.7.41), encoded by FJOH_RS13475.
- L-Serine + CDP-1,2-diisoheptadecanoylglycerol => CMP + 2 H+ + Diisoheptadecanoylphosphatidylserine in the cytosol. isoheptadecanoyl-CDPdiacylglycerol-serine O-phosphatidyltransferase (EC 2.7.8.8), encoded by FJOH_RS01535.
- 2 H+ + Diisoheptadecanoylphosphatidylserine <=> CO2 + Diisoheptadecanoylphosphatidylethanolamine in the cytosol. isoheptadecanoyl-phosphatidylserine decarboxylase (EC 4.1.1.65), encoded by FJOH_RS13470 and FJOH_RS21235.
- Glycerol-3-phosphate + CDP-1,2-diisoheptadecanoylglycerol => CMP + Diisoheptadecanoylphosphatidylglycerophosphate in the cytosol. isoheptadecanoyl-CDPdiacylglycerol:sn-glycerol-3-phosphate 3-phosphatidyltransferase (EC 2.7.8.5), no gene assigned.
- H2O + Diisoheptadecanoylphosphatidylglycerophosphate => Phosphate + H+ + Diisoheptadecanoylphosphatidylglycerol in the cytosol. isoheptadecanoyl-Phosphatidylglycerophosphate phosphohydrolase (EC 3.1.3.27), no gene assigned.
- 2 Diisoheptadecanoylphosphatidylglycerol => Glycerol + Isoheptadecanoylcardiolipin (B. subtilis) in the cytosol. isoheptadecanoyl-cardiolipin synthase, no gene assigned.
- Glycerol-3-phosphate + fa11coa => CoA + 1-isoheptadecanoyl-sn-glycerol 3-phosphate in the cytosol. isoheptadecanoyl-glycerol-3-phosphate O-acyltransferase (EC 2.3.1.15), no gene assigned.
- Isovaleryl-CoA + ACP <=> CoA + H+ + isovaleryl-ACP in the cytosol. 3-methylbutanoyl-CoA:[acyl-carrier-protein] transferase (EC 2.3.1.0), encoded by fabD.
- Malonyl-acyl-carrierprotein- + isovaleryl-ACP => CO2 + ACP + 5-methyl-3-oxo-hexanoyl-ACP in the cytosol. 3-methylbutanoyl-ACP:malonyl-[acyl-carrier-protein] C-acyltransferase (decarboxylating) (EC 2.3.1.0), encoded by FJOH_RS02325 and FJOH_RS04230 and FJOH_RS16750 and FJOH_RS01360 and fabF and FJOH_RS03390 and fabF and FJOH_RS05665.
- NADPH + H+ + 5-methyl-3-oxo-hexanoyl-ACP <=> NADP + 5-methyl-3-hydroxy-hexanoyl-ACP in the cytosol. 5-methyl-3-oxo-hexanoyl-ACP:NADP+ oxidoreductase (EC 1.1.1.0), encoded by FJOH_RS26015 and FJOH_RS19935 and FJOH_RS05660 and FJOH_RS20665 and FJOH_RS10395 and fabG and FJOH_RS05675.
- 5-methyl-3-hydroxy-hexanoyl-ACP => H2O + 5-methyl-trans-hex-2-enoyl-ACP in the cytosol. 5-methyl-3-hydroxy-hexanoyl-ACP hydro-lyase (EC 4.2.1.0), no gene assigned.
- NADPH + H+ + 5-methyl-trans-hex-2-enoyl-ACP => NADP + 5-methyl-hexanoyl-ACP in the cytosol. 5-methyl-trans-hex-2-enoyl-ACP:NADP+ oxidoreductase (A-specific) (EC 1.3.1.0), encoded by FJOH_RS25450.
- Malonyl-acyl-carrierprotein- + 5-methyl-hexanoyl-ACP => CO2 + ACP + 7-methyl-3-oxo-octanoyl-ACP in the cytosol. 5-methyl-hexanoyl-ACP:malonyl-[acyl-carrier-protein] C-acyltransferase (decarboxylating) (EC 2.3.1.0), encoded by FJOH_RS02325 and FJOH_RS04230 and FJOH_RS16750 and FJOH_RS01360 and fabF and FJOH_RS03390 and fabF and FJOH_RS05665.
- NADPH + H+ + 7-methyl-3-oxo-octanoyl-ACP <=> NADP + 7-methyl-3-hydroxy-octanoyl-ACP in the cytosol. 7-methyl-3-oxo-octanoyl-ACP:NADP+ oxidoreductase (EC 1.1.1.0), encoded by FJOH_RS26015 and FJOH_RS19935 and FJOH_RS05660 and FJOH_RS20665 and FJOH_RS10395 and fabG and FJOH_RS05675.
- 7-methyl-3-hydroxy-octanoyl-ACP => H2O + 7-methyl-trans-oct-2-enoyl-ACP in the cytosol. 7-methyl-3-hydroxy-octanoyl-ACP hydro-lyase (EC 4.2.1.0), no gene assigned.
- NADPH + H+ + 7-methyl-trans-oct-2-enoyl-ACP => NADP + 7-methyl-octanoyl-ACP in the cytosol. 7-methyl-trans-oct-2-enoyl-ACP:NADP+ oxidoreductase (A-specific) (EC 1.3.1.0), encoded by FJOH_RS25450.
- Malonyl-acyl-carrierprotein- + 7-methyl-octanoyl-ACP => CO2 + ACP + 9-methyl-3-oxo-decanoyl-ACP in the cytosol. 7-methyl-octanoyl-ACP:malonyl-[acyl-carrier-protein] C-acyltransferase (decarboxylating) (EC 2.3.1.0), encoded by FJOH_RS02325 and FJOH_RS04230 and FJOH_RS16750 and FJOH_RS01360 and fabF and FJOH_RS03390 and fabF and FJOH_RS05665.
- NADPH + H+ + 9-methyl-3-oxo-decanoyl-ACP <=> NADP + 9-methyl-3-hydroxy-decanoyl-ACP in the cytosol. 9-methyl-3-oxo-decanoyl-ACP:NADP+ oxidoreductase (EC 1.1.1.0), encoded by FJOH_RS26015 and FJOH_RS19935 and FJOH_RS05660 and FJOH_RS20665 and FJOH_RS10395 and fabG and FJOH_RS05675.
- 9-methyl-3-hydroxy-decanoyl-ACP => H2O + 9-methyl-trans-dec-2-enoyl-ACP in the cytosol. 9-methyl-3-hydroxy-decanoyl-ACP hydro-lyase (EC 4.2.1.0), no gene assigned.
- NADPH + H+ + 9-methyl-trans-dec-2-enoyl-ACP => NADP + 9-methyl-decanoyl-ACP in the cytosol. 9-methyl-trans-dec-2-enoyl-ACP:NADP+ oxidoreductase (A-specific) (EC 1.3.1.0), encoded by FJOH_RS25450.
- Malonyl-acyl-carrierprotein- + 9-methyl-decanoyl-ACP => CO2 + ACP + 11-methyl-3-oxo-dodecanoyl-ACP in the cytosol. 9-methyl-decanoyl-ACP:malonyl-[acyl-carrier-protein] C-acyltransferase (decarboxylating) (EC 2.3.1.0), encoded by FJOH_RS02325 and FJOH_RS04230 and FJOH_RS16750 and FJOH_RS01360 and fabF and FJOH_RS03390 and fabF and FJOH_RS05665.
- NADPH + H+ + 11-methyl-3-oxo-dodecanoyl-ACP <=> NADP + 11-methyl-3-hydroxy-dodecanoyl-ACP in the cytosol. 11-methyl-3-oxo-dodecanoyl-ACP:NADP+ oxidoreductase (EC 1.1.1.0), encoded by FJOH_RS26015 and FJOH_RS19935 and FJOH_RS05660 and FJOH_RS20665 and FJOH_RS10395 and fabG and FJOH_RS05675.
- 11-methyl-3-hydroxy-dodecanoyl-ACP => H2O + 11-methyl-trans-dodec-2-enoyl-ACP in the cytosol. 11-methyl-3-hydroxy-dodecanoyl-ACP hydro-lyase (EC 4.2.1.0), no gene assigned.
- NADPH + H+ + 11-methyl-trans-dodec-2-enoyl-ACP => NADP + 11-methyl-dodecanoyl-ACP in the cytosol. 11-methyl-trans-dodec-2-enoyl-ACP:NADP+ oxidoreductase (A-specific) (EC 1.3.1.0), encoded by FJOH_RS25450.
- Malonyl-acyl-carrierprotein- + 11-methyl-dodecanoyl-ACP => CO2 + ACP + 13-methyl-3-oxo-tetra-decanoyl-ACP in the cytosol. 11-methyl-dodecanoyl-ACP:malonyl-[acyl-carrier-protein] C-acyltransferase (decarboxylating) (EC 2.3.1.0), encoded by FJOH_RS02325 and FJOH_RS04230 and FJOH_RS16750 and FJOH_RS01360 and fabF and FJOH_RS03390 and fabF and FJOH_RS05665.
- NADPH + H+ + 13-methyl-3-oxo-tetra-decanoyl-ACP <=> NADP + 13-methyl-3-hydroxy-tetra-decanoyl-ACP in the cytosol. 13-methyl-3-oxo-tetra-decanoyl-ACP:NADP+ oxidoreductase (EC 1.1.1.0), encoded by FJOH_RS26015 and FJOH_RS19935 and FJOH_RS05660 and FJOH_RS20665 and FJOH_RS10395 and fabG and FJOH_RS05675.
- 13-methyl-3-hydroxy-tetra-decanoyl-ACP => H2O + 13-methyl-trans-tetra-dec-2-enoyl-ACP in the cytosol. 13-methyl-3-hydroxy-tetra-decanoyl-ACP hydro-lyase (EC 4.2.1.0), no gene assigned.
- NADPH + H+ + 13-methyl-trans-tetra-dec-2-enoyl-ACP => NADP + 13-methyl-tetra-decanoyl-ACP in the cytosol. 13-methyl-trans-tetra-dec-2-enoyl-ACP:NADP+ oxidoreductase (A-specific) (EC 1.3.1.0), encoded by FJOH_RS25450.
- Malonyl-acyl-carrierprotein- + 13-methyl-tetra-decanoyl-ACP => CO2 + ACP + 15-methyl-3-oxo-hexa-decanoyl-ACP in the cytosol. 13-methyl-tetra-decanoyl-ACP:malonyl-[acyl-carrier-protein] C-acyltransferase (decarboxylating) (EC 2.3.1.0), encoded by FJOH_RS02325 and FJOH_RS04230 and FJOH_RS16750 and FJOH_RS01360 and fabF and FJOH_RS03390 and fabF and FJOH_RS05665.
- NADPH + H+ + 15-methyl-3-oxo-hexa-decanoyl-ACP <=> NADP + 15-methyl-3-hydroxy-hexa-decanoyl-ACP in the cytosol. 15-methyl-3-oxo-hexa-decanoyl-ACP:NADP+ oxidoreductase (EC 1.1.1.0), encoded by FJOH_RS26015 and FJOH_RS19935 and FJOH_RS05660 and FJOH_RS20665 and FJOH_RS10395 and fabG and FJOH_RS05675.
- 15-methyl-3-hydroxy-hexa-decanoyl-ACP => H2O + 15-methyl-trans-hexa-dec-2-enoyl-ACP in the cytosol. 15-methyl-3-hydroxy-hexa-decanoyl-ACP hydro-lyase (EC 4.2.1.0), no gene assigned.
- NADPH + H+ + 15-methyl-trans-hexa-dec-2-enoyl-ACP => NADP + 15-methyl-hexa-decanoyl-ACP in the cytosol. 15-methyl-trans-hexa-dec-2-enoyl-ACP:NADP+ oxidoreductase (A-specific) (EC 1.3.1.0), encoded by FJOH_RS25450.
- NADPH + H+ + 4-methyl-3-oxo-pentanoyl-ACP <=> NADP + 4-methyl-3-hydroxy-pentanoyl-ACP in the cytosol. 4-methyl-3-oxo-pentanoyl-ACP:NADP+ oxidoreductase (EC 1.1.1.0), encoded by FJOH_RS26015 and FJOH_RS19935 and FJOH_RS05660 and FJOH_RS20665 and FJOH_RS10395 and fabG and FJOH_RS05675.
- NADPH + H+ + 4-methyl-3-oxo-hexanoyl-ACP <=> NADP + 4-methyl-3-hydroxy-hexanoyl-ACP in the cytosol. 4-methyl-3-oxo-hexanoyl-ACP:NADP+ oxidoreductase (EC 1.1.1.0), encoded by FJOH_RS26015 and FJOH_RS19935 and FJOH_RS20665 and FJOH_RS05660 and FJOH_RS10395 and fabG and FJOH_RS05675.
- 4-methyl-3-hydroxy-hexanoyl-ACP => H2O + 4-methyl-trans-hex-2-enoyl-ACP in the cytosol. 4-methyl-3-hydroxy-hexanoyl-ACP hydro-lyase (EC 4.2.1.0), no gene assigned.
- NADPH + H+ + 4-methyl-trans-hex-2-enoyl-ACP => NADP + 4-methyl-hexanoyl-ACP in the cytosol. 4-methyl-trans-hex-2-enoyl-ACP:NADP+ oxidoreductase (A-specific) (EC 1.3.1.0), encoded by FJOH_RS25450.
- Malonyl-acyl-carrierprotein- + 4-methyl-hexanoyl-ACP => CO2 + ACP + 6-methyl-3-oxo-octanoyl-ACP in the cytosol. 4-methyl-hexanoyl-ACP:malonyl-[acyl-carrier-protein] C-acyltransferase (decarboxylating) (EC 2.3.1.0), encoded by FJOH_RS02325 and FJOH_RS04230 and FJOH_RS16750 and FJOH_RS01360 and fabF and FJOH_RS03390 and fabF and FJOH_RS05665.
- NADPH + H+ + 6-methyl-3-oxo-octanoyl-ACP <=> NADP + 6-methyl-3-hydroxy-octanoyl-ACP in the cytosol. 6-methyl-3-oxo-octanoyl-ACP:NADP+ oxidoreductase (EC 1.1.1.0), encoded by FJOH_RS26015 and FJOH_RS19935 and FJOH_RS20665 and FJOH_RS05660 and FJOH_RS10395 and fabG and FJOH_RS05675.
- 6-methyl-3-hydroxy-octanoyl-ACP => H2O + 6-methyl-trans-oct-2-enoyl-ACP in the cytosol. 6-methyl-3-hydroxy-octanoyl-ACP hydro-lyase (EC 4.2.1.0), no gene assigned.
- NADPH + H+ + 6-methyl-trans-oct-2-enoyl-ACP => NADP + 6-methyl-octanoyl-ACP in the cytosol. 6-methyl-trans-oct-2-enoyl-ACP:NADP+ oxidoreductase (A-specific) (EC 1.3.1.0), encoded by FJOH_RS25450.
- Malonyl-acyl-carrierprotein- + 6-methyl-octanoyl-ACP => CO2 + ACP + 8-methyl-3-oxo-decanoyl-ACP in the cytosol. 6-methyl-octanoyl-ACP:malonyl-[acyl-carrier-protein] C-acyltransferase (decarboxylating) (EC 2.3.1.0), encoded by FJOH_RS02325 and FJOH_RS04230 and FJOH_RS16750 and FJOH_RS01360 and fabF and FJOH_RS03390 and fabF and FJOH_RS05665.
- NADPH + H+ + 8-methyl-3-oxo-decanoyl-ACP <=> NADP + 8-methyl-3-hydroxy-decanoyl-ACP in the cytosol. 8-methyl-3-oxo-decanoyl-ACP:NADP+ oxidoreductase (EC 1.1.1.0), encoded by FJOH_RS26015 and FJOH_RS19935 and FJOH_RS05660 and FJOH_RS20665 and FJOH_RS10395 and fabG and FJOH_RS05675.
- 8-methyl-3-hydroxy-decanoyl-ACP => H2O + 8-methyl-trans-dec-2-enoyl-ACP in the cytosol. 8-methyl-3-hydroxy-decanoyl-ACP hydro-lyase (EC 4.2.1.0), no gene assigned.
- NADPH + H+ + 8-methyl-trans-dec-2-enoyl-ACP => NADP + 8-methyl-decanoyl-ACP in the cytosol. 8-methyl-trans-dec-2-enoyl-ACP:NADP+ oxidoreductase (A-specific) (EC 1.3.1.0), encoded by FJOH_RS25450.
- Malonyl-acyl-carrierprotein- + 8-methyl-decanoyl-ACP => CO2 + ACP + 10-methyl-3-oxo-dodecanoyl-ACP in the cytosol. 8-methyl-decanoyl-ACP:malonyl-[acyl-carrier-protein] C-acyltransferase (decarboxylating) (EC 2.3.1.0), encoded by FJOH_RS02325 and FJOH_RS04230 and FJOH_RS16750 and FJOH_RS01360 and fabF and FJOH_RS03390 and fabF and FJOH_RS05665.
- NADPH + H+ + 10-methyl-3-oxo-dodecanoyl-ACP <=> NADP + 10-methyl-3-hydroxy-dodecanoyl-ACP in the cytosol. 10-methyl-3-oxo-dodecanoyl-ACP:NADP+ oxidoreductase (EC 1.1.1.0), encoded by FJOH_RS26015 and FJOH_RS19935 and FJOH_RS20665 and FJOH_RS05660 and FJOH_RS10395 and fabG and FJOH_RS05675.
- 10-methyl-3-hydroxy-dodecanoyl-ACP => H2O + 10-methyl-trans-dodec-2-enoyl-ACP in the cytosol. 10-methyl-3-hydroxy-dodecanoyl-ACP hydro-lyase (EC 4.2.1.0), no gene assigned.
- NADPH + H+ + 10-methyl-trans-dodec-2-enoyl-ACP => NADP + 10-methyl-dodecanoyl-ACP in the cytosol. 10-methyl-trans-dodec-2-enoyl-ACP:NADP+ oxidoreductase (A-specific) (EC 1.3.1.0), encoded by FJOH_RS25450.
- Malonyl-acyl-carrierprotein- + 10-methyl-dodecanoyl-ACP => CO2 + ACP + 12-methyl-3-oxo-tetra-decanoyl-ACP in the cytosol. 10-methyl-dodecanoyl-ACP:malonyl-[acyl-carrier-protein] C-acyltransferase (decarboxylating) (EC 2.3.1.0), encoded by FJOH_RS02325 and FJOH_RS04230 and FJOH_RS16750 and FJOH_RS01360 and fabF and FJOH_RS03390 and fabF and FJOH_RS05665.
- NADPH + H+ + 12-methyl-3-oxo-tetra-decanoyl-ACP <=> NADP + 12-methyl-3-hydroxy-tetra-decanoyl-ACP in the cytosol. 12-methyl-3-oxo-tetra-decanoyl-ACP:NADP+ oxidoreductase (EC 1.1.1.0), encoded by FJOH_RS26015 and FJOH_RS19935 and FJOH_RS20665 and FJOH_RS05660 and FJOH_RS10395 and fabG and FJOH_RS05675.